Threonine and Lysine Metabolism in Helicobacter pylori 26695
Subsystem of bigg_iIT341-sbml3 (dengxiao01/model_contorl), a genome-scale metabolic model of Helicobacter pylori 26695. It holds 11 reactions and 11 genes.
The model file names no subsystems; reactions are grouped by the subsystem or pathway that their identifiers have in BiGG, VMH, KEGG or MetaCyc, so a group may be only a fragment of its pathway.

reaction | equation | compartment | EC | gene rule | PMID
mnxr100737c3 | L-homoserine + ATP -> O-phospho-L-homoserine + H(+) + ADP | cytoplasm | 2.7.1.39 | thrB;HP_1050 | -
mnxr104846c3 | O-phospho-L-homoserine + H2O -> L-threonine + phosphate | cytoplasm | 4.2.3.1, 4.2.99.2 | thrC;HP_0098 | -
mnxr190874c3 | H(+) + meso-2,6-diaminoheptanedioate -> L-lysine + CO2 | cytoplasm | 4.1.1.20 | lysA;HP_0290 | -
mnxr96085c3 | L-aspartate + ATP <-> 4-phospho-L-aspartate + ADP | cytoplasm | 2.7.2.4 | lysC;HP_1229 | -
mnxr96039c3 | 4-phospho-L-aspartate + H(+) + NADPH <-> L-aspartate 4-semialdehyde + NADP(+) + phosphate | cytoplasm | 1.2.1.11 | asd;HP_1189 | -
mnxr125801c3 | pyruvate + L-aspartate 4-semialdehyde -> H(+) + (S)-2,3-dihydrodipicolinate + 2 H2O | cytoplasm | 4.2.1.52, 4.3.3.7 | dapA;HP_1013 | -
mnxr134418c3 | H(+) + NADPH + (S)-2,3-dihydrodipicolinate -> (S)-2,3,4,5-tetrahydrodipicolinate + NADP(+) | cytoplasm | 1.17.1.8, 1.3.1.26 | dapB;HP_0510 | -
mnxr188900c3 | succinyl-CoA + (S)-2,3,4,5-tetrahydrodipicolinate + H2O -> (S)-2-succinylamino-6-oxoheptanedioate + CoA | cytoplasm | 2.3.1.117 | dapD;HP_0626 | -
mnxr104301c3 | (S)-2-succinylamino-6-oxoheptanedioate + L-glutamate <-> 2-oxoglutarate + N-succinyl-(2S,6S)-2,6-diaminoheptanedioate | cytoplasm | 2.6.1.17 | HP_0624 | -
mnxr104300c3 | N-succinyl-(2S,6S)-2,6-diaminoheptanedioate + H2O -> succinate + (2S,6S)-2,6-diaminoheptanedioate | cytoplasm | 3.5.1.18 | dapE;HP_0212 | -
mnxr97143c3 | meso-2,6-diaminoheptanedioate <-> (2S,6S)-2,6-diaminoheptanedioate | cytoplasm | 5.1.1.7 | dapF;HP_0566 | -

Genes: thrB;HP_1050, dapE;HP_0212, HP_0624, thrC;HP_0098, dapA;HP_1013, dapB;HP_0510, dapD;HP_0626, lysA;HP_0290, asd;HP_1189, lysC;HP_1229, dapF;HP_0566